Nucleotide metabolism - Mycolicibacterium tokaiense
KEGG pathway mty01232
Organism: Mycolicibacterium tokaiense (Prokaryotes > Bacteria > Actinomycetota > Mycolicibacterium)
Genes are placed on KEGG's reference pathway by orthology. The organism may not use every step.
Class: Pathway map

## Deoxyribonucleotide biosynthesis, ADP/GDP/CDP/UDP => dATP/dGTP/dCTP/dUTP (module M00053, complete in this genome)
1. ADP => dADP. dADP + Thioredoxin disulfide + H2O <=> Thioredoxin + ADP (R02017, EC 1.17.4.1). Catalysed by ribonucleoside-diphosphate reductase alpha chain: nrdE2 (MTOK_38650); ribonucleoside-diphosphate reductase beta chain: MTOK_08990, nrdF2 (MTOK_38770).
2. dADP <=> dATP. ATP + dADP <=> ADP + dATP (R01137, EC 2.7.4.6). Catalysed by nucleoside-diphosphate kinase: ndk (MTOK_59840).
3. New starting compound: GDP => dGDP. dGDP + Thioredoxin disulfide + H2O <=> GDP + Thioredoxin (R02019, EC 1.17.4.1). Catalysed by ribonucleoside-diphosphate reductase alpha chain: nrdE2; ribonucleoside-diphosphate reductase beta chain: MTOK_08990, nrdF2.
4. dGDP <=> dGTP. ATP + dGDP <=> ADP + dGTP (R01857, EC 2.7.4.6). Catalysed by nucleoside-diphosphate kinase: ndk.
5. New starting compound: CDP => dCDP. dCDP + Thioredoxin disulfide + H2O <=> Thioredoxin + CDP (R02024, EC 1.17.4.1). Catalysed by ribonucleoside-diphosphate reductase alpha chain: nrdE2; ribonucleoside-diphosphate reductase beta chain: MTOK_08990, nrdF2.
6. dCDP <=> dCTP. ATP + dCDP <=> ADP + dCTP (R02326, EC 2.7.4.6). Catalysed by nucleoside-diphosphate kinase: ndk.
7. New starting compound: UDP <=> dUDP. dUDP + Thioredoxin disulfide + H2O <=> Thioredoxin + UDP (R02018, EC 1.17.4.1). Catalysed by ribonucleoside-diphosphate reductase alpha chain: nrdE2; ribonucleoside-diphosphate reductase beta chain: MTOK_08990, nrdF2.
8. dUDP <=> dUTP. ATP + dUDP <=> ADP + dUTP (R02331, EC 2.7.4.6). Catalysed by nucleoside-diphosphate kinase: ndk.

## Pyrimidine deoxyribonucleotide biosynthesis, UDP => dTTP (module M00938, complete in this genome)
1. UDP <=> dUDP. Reaction R02018 (nrdE2, MTOK_08990, nrdF2), as in step 7 of module M00053.
2. dUDP <=> dUTP. Reaction R02331 (ndk), as in step 8 of module M00053.
3. dUTP => dUMP. dUTP + H2O <=> dUMP + Diphosphate (R02100, EC 3.6.1.23). Catalysed by dUTP diphosphatase: dut (MTOK_41980).
4. dUMP => dTMP. dUMP + 5,10-Methylenetetrahydrofolate <=> Dihydrofolate + dTMP (R02101, EC 2.1.1.45). Catalysed by thymidylate synthase: thyA (MTOK_41320). Alternatively: 5,10-Methylenetetrahydrofolate + dUMP + NADPH + H+ <=> Tetrahydrofolate + dTMP + NADP+ (R06613, EC 2.1.1.148). Catalysed by thymidylate synthase (FAD): thyX (MTOK_41410).
5. dTMP => dTDP. ATP + dTMP <=> ADP + dTDP (R02094, EC 2.7.4.9). Catalysed by dTMP kinase: tmk (MTOK_35310).
6. dTDP <=> dTTP. ATP + dTDP <=> ADP + dTTP (R02093, EC 2.7.4.6). Catalysed by nucleoside-diphosphate kinase: ndk.

## Guanine ribonucleotide biosynthesis, IMP => GDP,GTP (module M00050, complete in this genome)
1. IMP => Xanthosine 5'-phosphate. IMP + NAD+ + H2O <=> Xanthosine 5'-phosphate + NADH + H+ (R01130, EC 1.1.1.205). Catalysed by IMP dehydrogenase: guaB (MTOK_33490), MTOK_33500.
2. Xanthosine 5'-phosphate => GMP. ATP + Xanthosine 5'-phosphate + Ammonia <=> AMP + Diphosphate + GMP (R01230, EC 6.3.5.2). Catalysed by GMP synthase (glutamine-hydrolysing): guaA (MTOK_33570). Alternatively: ATP + Xanthosine 5'-phosphate + L-Glutamine + H2O <=> AMP + Diphosphate + GMP + L-Glutamate (R01231, EC 6.3.5.2). Catalysed by GMP synthase (glutamine-hydrolysing): guaA.
3. GMP <=> GDP. ATP + GMP <=> ADP + GDP (R00332, EC 2.7.4.8). Catalysed by guanylate kinase: gmk (MTOK_43770).
4. GDP <=> GTP. ATP + GDP <=> ADP + GTP (R00330, EC 2.7.4.6). Catalysed by nucleoside-diphosphate kinase: ndk.

## Pyrimidine ribonucleotide biosynthesis, UMP => UDP/UTP,CDP/CTP (module M00052, complete in this genome)
1. UMP <=> UDP. ATP + UMP <=> ADP + UDP (R00158, EC 2.7.4.22). Catalysed by uridylate kinase: pyrH (MTOK_40370).
2. UDP <=> UTP. ATP + UDP <=> ADP + UTP (R00156, EC 2.7.4.6). Catalysed by nucleoside-diphosphate kinase: ndk.
3. UTP => CTP. ATP + UTP + Ammonia <=> ADP + Orthophosphate + CTP (R00571, EC 6.3.4.2). Catalysed by CTP synthase: pyrG (MTOK_50980). Alternatively: ATP + UTP + L-Glutamine + H2O <=> ADP + Orthophosphate + CTP + L-Glutamate (R00573, EC 6.3.4.2). Catalysed by CTP synthase: pyrG.
4. CTP <=> CDP. ATP + CDP <=> ADP + CTP (R00570, EC 2.7.4.6). Catalysed by nucleoside-diphosphate kinase: ndk.

## Adenine ribonucleotide degradation, AMP => Urate (module M00958, complete in this genome)
1. AMP => IMP. Reaction R00181. No gene is listed for this step.
2. IMP => Inosine. IMP + H2O <=> Inosine + Orthophosphate (R01126, EC 3.1.3.5). Catalysed by 5'-nucleotidase: MTOK_11250; 5'/3'-nucleotidase: surE (MTOK_51570).
3. From the substrate of step 1: AMP => Adenosine. AMP + H2O <=> Adenosine + Orthophosphate (R00183, EC 3.1.3.5). Catalysed by 5'-nucleotidase: MTOK_11250; 5'/3'-nucleotidase: surE.
4. Adenosine => Inosine. Adenosine + H2O <=> Inosine + Ammonia (R01560, EC 3.5.4.4). Catalysed by adenosine deaminase: add (MTOK_34290); purine-nucleoside/S-methyl-5'-thioadenosine phosphorylase / adenosine deaminase: MTOK_54670.
5. Inosine <=> Hypoxanthine. Inosine + Orthophosphate <=> Hypoxanthine + alpha-D-Ribose 1-phosphate (R01863, EC 2.4.2.1). Catalysed by purine-nucleoside phosphorylase: punA (MTOK_34370); purine-nucleoside/S-methyl-5'-thioadenosine phosphorylase / adenosine deaminase: MTOK_54670.
6. Hypoxanthine => Xanthine. Hypoxanthine + NAD+ + H2O <=> Xanthine + NADH + H+ (R01768, EC 1.17.1.4). Catalysed by xanthine dehydrogenase YagR molybdenum-binding subunit: MTOK_03320, MTOK_13570, MTOK_57820; xanthine dehydrogenase YagS FAD-binding subunit: MTOK_03310, MTOK_13590, MTOK_57810; xanthine dehydrogenase YagT iron-sulfur-binding subunit: MTOK_03300, MTOK_13580, MTOK_57800.
7. Xanthine => Urate. Xanthine + NAD+ + H2O <=> Urate + NADH + H+ (R02103, EC 1.17.1.4). Catalysed by xanthine dehydrogenase YagR molybdenum-binding subunit: MTOK_03320, MTOK_13570, MTOK_57820; xanthine dehydrogenase YagS FAD-binding subunit: MTOK_03310, MTOK_13590, MTOK_57810; xanthine dehydrogenase YagT iron-sulfur-binding subunit: MTOK_03300, MTOK_13580, MTOK_57800.

## Adenine ribonucleotide biosynthesis, IMP => ADP,ATP (module M00049, complete in this genome)
1. IMP => N6-(1,2-Dicarboxyethyl)-AMP. GTP + IMP + L-Aspartate <=> GDP + Orthophosphate + N6-(1,2-Dicarboxyethyl)-AMP (R01135, EC 6.3.4.4). Catalysed by adenylosuccinate synthase: purA (MTOK_07810).
2. N6-(1,2-Dicarboxyethyl)-AMP => AMP. N6-(1,2-Dicarboxyethyl)-AMP <=> Fumarate + AMP (R01083, EC 4.3.2.2). Catalysed by adenylosuccinate lyase: purB (MTOK_24090).
3. AMP <=> ADP. ATP + AMP <=> 2 ADP (R00127, EC 2.7.4.3). Catalysed by adenylate kinase: adk (MTOK_32540).
4. ADP <=> ATP. ATP + NDP <=> ADP + Nucleoside triphosphate (R00331, EC 2.7.4.6). Catalysed by nucleoside-diphosphate kinase: ndk.

## Guanine ribonucleotide degradation, GMP => Urate (module M00959, complete in this genome)
1. GMP => Guanosine. GMP + H2O <=> Guanosine + Orthophosphate (R01227, EC 3.1.3.5). Catalysed by 5'-nucleotidase: MTOK_11250; 5'/3'-nucleotidase: surE.
2. Guanosine <=> Guanine. Guanosine + Orthophosphate <=> Guanine + alpha-D-Ribose 1-phosphate (R02147, EC 2.4.2.1). Catalysed by purine-nucleoside phosphorylase: punA; purine-nucleoside/S-methyl-5'-thioadenosine phosphorylase / adenosine deaminase: MTOK_54670.
3. Guanine => Xanthine. Guanine + H2O <=> Xanthine + Ammonia (R01676, EC 3.5.4.3). Catalysed by guanine deaminase: MTOK_08460.
4. Xanthine => Urate. Reaction R02103 (MTOK_03320, MTOK_13570, MTOK_57820, MTOK_03310, MTOK_13590, MTOK_57810, MTOK_03300, MTOK_13580, MTOK_57800), as in step 7 of module M00958.

## Further reactions
Adenine <=> AMP. AMP + Diphosphate <=> Adenine + 5-Phospho-alpha-D-ribose 1-diphosphate (R00190, EC 2.4.2.7). Catalysed by adenine phosphoribosyltransferase: apt (MTOK_42920).
Hypoxanthine => IMP. IMP + Diphosphate <=> Hypoxanthine + 5-Phospho-alpha-D-ribose 1-diphosphate (R01132, EC 2.4.2.8). Catalysed by hypoxanthine phosphoribosyltransferase: hpt (MTOK_21330).
GMP => IMP. IMP + Ammonia + NADP+ <=> GMP + NADPH + H+ (R01134, EC 1.7.1.7). Catalysed by GMP reductase: MTOK_48890.
dGTP => Deoxyguanosine. dGTP + H2O <=> Deoxyguanosine + Triphosphate (R01856, EC 3.1.5.1). Catalysed by dGTPase: dgt (MTOK_58790).
dGMP => Deoxyguanosine. dGMP + H2O <=> Deoxyguanosine + Orthophosphate (R01968, EC 3.1.3.5). Catalysed by 5'-nucleotidase: MTOK_11250; 5'/3'-nucleotidase: surE.
Deoxyguanosine <=> Guanine. Deoxyguanosine + Orthophosphate <=> Guanine + 2-Deoxy-D-ribose 1-phosphate (R01969, EC 2.4.2.1). Catalysed by purine-nucleoside phosphorylase: punA.
Guanine => GMP. GMP + Diphosphate <=> Guanine + 5-Phospho-alpha-D-ribose 1-diphosphate (R01229, EC 2.4.2.8). Catalysed by hypoxanthine phosphoribosyltransferase: hpt.
dGMP <=> dGDP. ATP + dGMP <=> ADP + dGDP (R02090, EC 2.7.4.8). Catalysed by guanylate kinase: gmk.
Cytosine => Uracil. Cytosine + H2O <=> Uracil + Ammonia (R00974, EC 3.5.4.1). Catalysed by cytosine/creatinine deaminase: codA_1 (MTOK_51470), codA_2 (MTOK_56750); cytosine/creatinine deaminase: MTOK_60510.
Uracil => UMP. UMP + Diphosphate <=> Uracil + 5-Phospho-alpha-D-ribose 1-diphosphate (R00966, EC 2.4.2.9). Catalysed by uracil phosphoribosyltransferase: upp_1 (MTOK_34310), upp_2 (MTOK_45880); pyrimidine operon attenuation protein / uracil phosphoribosyltransferase: pyrR (MTOK_43670).
UMP => Uridine. UMP + H2O <=> Uridine + Orthophosphate (R00963, EC 3.1.3.5). Catalysed by 5'-nucleotidase: MTOK_11250; 5'/3'-nucleotidase: surE.
CMP => Cytidine. CMP + H2O <=> Cytidine + Orthophosphate (R00511, EC 3.1.3.5). Catalysed by 5'-nucleotidase: MTOK_11250; 5'/3'-nucleotidase: surE.
CMP <=> CDP. ATP + CMP <=> ADP + CDP (R00512, EC 2.7.4.25). Catalysed by CMP/dCMP kinase: cmk (MTOK_50910).
Cytidine => Uridine. Cytidine + H2O <=> Uridine + Ammonia (R01878, EC 3.5.4.5). Catalysed by cytidine deaminase: cdd (MTOK_34270).
dUMP => dUDP. ATP + dUMP <=> ADP + dUDP (R02098, EC 2.7.4.9). Catalysed by dTMP kinase: tmk.
dUMP => Deoxyuridine. dUMP + H2O <=> Deoxyuridine + Orthophosphate (R02102, EC 3.1.3.5). Catalysed by 5'-nucleotidase: MTOK_11250; 5'/3'-nucleotidase: surE.
dCMP => Deoxycytidine. dCMP + H2O <=> Deoxycytidine + Orthophosphate (R01664, EC 3.1.3.5). Catalysed by 5'-nucleotidase: MTOK_11250; 5'/3'-nucleotidase: surE.
dCMP <=> dCDP. ATP + dCMP <=> ADP + dCDP (R01665, EC 2.7.4.25). Catalysed by CMP/dCMP kinase: cmk.
Deoxycytidine => Deoxyuridine. Deoxycytidine + H2O <=> Deoxyuridine + Ammonia (R02485, EC 3.5.4.5). Catalysed by cytidine deaminase: cdd.
dCTP => dUTP. dCTP + H2O <=> dUTP + Ammonia (R02325, EC 3.5.4.13). Catalysed by dCTP deaminase: dcd (MTOK_08910).
dTMP => Thymidine. dTMP + H2O <=> Thymidine + Orthophosphate (R01569, EC 3.1.3.5). Catalysed by 5'-nucleotidase: MTOK_11250; 5'/3'-nucleotidase: surE.
Thymidine <=> Thymine. Thymidine + Orthophosphate <=> Thymine + 2-Deoxy-D-ribose 1-phosphate (R01570, EC 2.4.2.4). Catalysed by thymidine phosphorylase: deoA (MTOK_34280).
dTTP => dTMP. dTTP + H2O <=> dTMP + Diphosphate (R11323, EC 3.6.1.9, 3.6.1.-). Catalysed by nucleoside triphosphate diphosphatase: mazG (MTOK_06740); nucleoside triphosphate pyrophosphatase: MTOK_34970.
Inosine => Hypoxanthine. Inosine + H2O <=> Hypoxanthine + D-Ribose (R01770, EC 3.2.2.1). Catalysed by purine nucleosidase: MTOK_33680.
Adenosine <=> AMP. ATP + Adenosine <=> ADP + AMP (R00185, EC 2.7.1.20). Catalysed by adenosine kinase: MTOK_55170.
Adenosine => Adenine. Adenosine + H2O <=> Adenine + D-Ribose (R01245, EC 3.2.2.1). Catalysed by purine nucleosidase: MTOK_33680.
Adenosine <=> Adenine. Adenosine + Orthophosphate <=> Adenine + alpha-D-Ribose 1-phosphate (R01561, EC 2.4.2.1). Catalysed by purine-nucleoside phosphorylase: punA; purine-nucleoside/S-methyl-5'-thioadenosine phosphorylase / adenosine deaminase: MTOK_54670.
Xanthine => Xanthosine 5'-phosphate. Xanthosine 5'-phosphate + Diphosphate <=> Xanthine + 5-Phospho-alpha-D-ribose 1-diphosphate (R02142, EC 2.4.2.8). Catalysed by hypoxanthine phosphoribosyltransferase: hpt.
Xanthosine 5'-phosphate => Xanthosine. Xanthosine 5'-phosphate + H2O <=> Xanthosine + Orthophosphate (R02719, EC 3.1.3.5). Catalysed by 5'-nucleotidase: MTOK_11250; 5'/3'-nucleotidase: surE.
Xanthosine => Xanthine. Xanthosine + H2O <=> Xanthine + D-Ribose (R02143, EC 3.2.2.1). Catalysed by purine nucleosidase: MTOK_33680.
Xanthosine <=> Xanthine. Xanthosine + Orthophosphate <=> Xanthine + alpha-D-Ribose 1-phosphate (R02297, EC 2.4.2.1). Catalysed by purine-nucleoside phosphorylase: punA.
ATP => AMP. ATP + H2O <=> AMP + Diphosphate (R00087, EC 3.6.1.9). Catalysed by nucleoside triphosphate diphosphatase: mazG.
GTP => GMP. GTP + H2O <=> GMP + Diphosphate (R00426, EC 3.6.1.9). Catalysed by nucleoside triphosphate diphosphatase: mazG.
UTP => UMP. UTP + H2O <=> UMP + Diphosphate (R00662, EC 3.6.1.9, 3.6.1.-). Catalysed by nucleoside triphosphate diphosphatase: mazG; nucleoside triphosphate pyrophosphatase: MTOK_34970.
CTP => CMP. CTP + H2O <=> CMP + Diphosphate (R00515, EC 3.6.1.9, 3.6.1.-). Catalysed by nucleoside triphosphate diphosphatase: mazG; nucleoside triphosphate pyrophosphatase: MTOK_34970.
Guanosine => Guanine. Guanosine + H2O <=> Guanine + D-Ribose (R01677, EC 3.2.2.1). Catalysed by purine nucleosidase: MTOK_33680.
XTP => Xanthosine 5'-phosphate. XTP + H2O <=> Xanthosine 5'-phosphate + Diphosphate (R02720, EC 3.6.1.66). Catalysed by XTP/dITP diphosphohydrolase: rdgB (MTOK_00900).
dIDP <=> dITP. ATP + dIDP <=> ADP + dITP (R03530, EC 2.7.4.6). Catalysed by nucleoside-diphosphate kinase: ndk.
dITP => 2'-Deoxyinosine 5'-phosphate. dITP + H2O <=> 2'-Deoxyinosine 5'-phosphate + Diphosphate (R03531, EC 3.6.1.66). Catalysed by XTP/dITP diphosphohydrolase: rdgB.
2'-Deoxyinosine 5'-phosphate => Deoxyinosine. 2'-Deoxyinosine 5'-phosphate + H2O <=> Deoxyinosine + Orthophosphate (R12958, EC 3.1.3.5). Catalysed by 5'-nucleotidase: MTOK_11250; 5'/3'-nucleotidase: surE.
Deoxyinosine <=> Hypoxanthine. Deoxyinosine + Orthophosphate <=> Hypoxanthine + 2-Deoxy-D-ribose 1-phosphate (R02748, EC 2.4.2.1). Catalysed by purine-nucleoside phosphorylase: punA.
IDP <=> ITP. ATP + IDP <=> ADP + ITP (R00722, EC 2.7.4.6). Catalysed by nucleoside-diphosphate kinase: ndk.
dAMP <=> dADP. ATP + dAMP <=> ADP + dADP (R01547, EC 2.7.4.3). Catalysed by adenylate kinase: adk.
dAMP => Deoxyadenosine. dAMP + H2O <=> Deoxyadenosine + Orthophosphate (R02088, EC 3.1.3.5). Catalysed by 5'-nucleotidase: MTOK_11250; 5'/3'-nucleotidase: surE.
Deoxyadenosine => Deoxyinosine. Deoxyadenosine + H2O <=> Deoxyinosine + Ammonia (R02556, EC 3.5.4.4). Catalysed by adenosine deaminase: add.
Deoxyadenosine <=> Adenine. Deoxyadenosine + Orthophosphate <=> Adenine + 2-Deoxy-D-ribose 1-phosphate (R02557, EC 2.4.2.1). Catalysed by purine-nucleoside phosphorylase: punA.

## Modules complete in this genome
Adenine ribonucleotide biosynthesis, IMP => ADP,ATP (M00049)
Guanine ribonucleotide biosynthesis, IMP => GDP,GTP (M00050)
Pyrimidine ribonucleotide biosynthesis, UMP => UDP/UTP,CDP/CTP (M00052)
Deoxyribonucleotide biosynthesis, ADP/GDP/CDP/UDP => dATP/dGTP/dCTP/dUTP (M00053)
Pyrimidine deoxyribonucleotide biosynthesis, UDP => dTTP (M00938)
Guanine ribonucleotide degradation, GMP => Urate (M00959)
Adenine ribonucleotide degradation, AMP => Urate (M00958)
